Xenobiotics metabolism in Proteus mirabilis WGLW6
Subsystem of AGORA2 Proteus mirabilis WGLW6, a genome-scale metabolic model of Proteus mirabilis WGLW6, version 2.01. It holds 31 reactions and 30 genes.
Reactions are grouped by the subsystem they have in other AGORA2 strains.

- Aldophosphamide + H+ + NADH <=> Alcophosphamide + NAD+ in the cytoplasm. alcophosphamide:NAD+ oxidoreductase, encoded by HMPREF1311_RS07150 or HMPREF1311_RS02945 or WP_004247597.1 or WP_004249109.1 or WP_004245865.1.
- H2O + NAD+ + o-Formylbenzoic acid <=> 2 H+ + NADH + Phthalate in the cytoplasm. 2-carboxybenzaldehyde dehydrogenase, encoded by HMPREF1311_RS18045 or WP_004243737.1 or WP_004249769.1.
- H+ + 2,3,5-Trichloro-cis,cis-muconate <=> Hydrochloric Acid + 2,5-Dichloro-carboxymethylenebut-2-en-4-olide in the cytoplasm. 2-chloro-2,5-dihydro-5-oxofuran-2-acetate lyase, encoded by WP_004249686.1.
- 3-Chloro-cis,cis-muconate + H+ <=> Hydrochloric Acid + 4-Carboxymethylenebut-2-en-4-olide in the cytoplasm. 3-Chloro-cis,cis-muconate cycloisomerisation, encoded by WP_004249686.1.
- Hydrochloric Acid + trans-2-Chlorodienelactone <=> 2,5-Dichloro-cis,cis-muconate + H+ in the cytoplasm. 2,5-Dichloro-cis,cis-muconate synthase, encoded by WP_004249686.1.
- Dichloromethane + H2O <=> 2 Hydrochloric Acid + formaldehyde in the cytoplasm. Dichloromethane chloride-lyase (chloride-hydrolysing), encoded by WP_004246330.1 or HMPREF1311_RS17050 or HMPREF1311_RS04875 or HMPREF1311_RS15675 or WP_004247926.1 or WP_004249463.1.
- formaldehyde + Mycothiol + NAD+ <=> H+ + NADH + S-Formylmycothiol in the cytoplasm. formaldehyde:NAD+ oxidoreductase (mycothiol-formylating), encoded by HMPREF1311_RS18045 or WP_004243737.1 or WP_004249769.1.
- cis-3-Chloro-2-propene-1-ol + NAD+ <=> cis-3-Chloroallyl aldehyde + H+ + NADH in the cytoplasm. cis-3-Chloro-2-propene-1-ol:NAD+ oxidoreductase, encoded by WP_004245865.1 or WP_004249109.1 or WP_004247597.1 or HMPREF1311_RS02945 or HMPREF1311_RS07150.
- 5-Deoxy-5-fluorocytidine + H2O + H+ <=> 5-Deoxy-5-fluorouridine + Ammonium in the cytoplasm. 5-deoxy-5-fluorocytidine aminohydrolase, encoded by HMPREF1311_RS10265.
- 5-Fluorodeoxyuridine + ATP <=> 5-Fluorodeoxyuridine monophosphate + ADP in the cytoplasm. ATP:5-fluorodeoxyuridine 5-phosphotransferase, encoded by WP_004248692.1.
- 2-Fluoro-cis,cis-muconate + H+ <=> 5-Fluoromuconolactone in the cytoplasm. 5-fluoromuconolactone lyase (decyclizing), encoded by WP_004249686.1.
- 5-Fluorouracil + H+ + 5-Phospho-alpha-D-ribose 1-diphosphate <=> 5-Fluorouridine monophosphate + Diphosphate in the cytoplasm. 5-fluorouridine monophosphate:diphosphate phospho-alpha-D-ribosyl-transferase, encoded by WP_004243730.1 or HMPREF1311_RS08560.
- ATP + Guanidinoethyl methyl phosphate <=> ADP + H+ + N-Phosphoguanidinoethyl methyl phosphate in the cytoplasm. ATP:guanidinoethyyl-methyl-phosphate phosphotransferase, encoded by HMPREF1311_RS07645.
- Chloral Hydrate + H+ + NADH => Trichloroethanol + H2O + NAD+ in the cytoplasm. Trichloroethanol:NAD+ Oxidoreductase (EC 1.1.1.1), encoded by WP_004245865.1 or WP_004249109.1 or WP_004247597.1 or HMPREF1311_RS02945 or HMPREF1311_RS07150.
- 2-Hydroxy-4-hydroxymethyl-benzaldehyde + H2O + NAD+ <=> 4-Hydroxymethylsalicylate + 2 H+ + NADH in the cytoplasm. 4-Hydroxymethylsalicylaldehyde: NAD+ Oxidoreductase, encoded by HMPREF1311_RS18045 or WP_004243737.1 or WP_004249769.1.
- 1-Hydroxy-2-naphthaldehyde + H2O + NAD+ <=> 1-Hydroxy-2-naphthoate + 2 H+ + NADH in the cytoplasm. 1-Hydroxy-2-naphthaldehyde: NAD+ Oxidoreductase, encoded by WP_004243737.1 or WP_004249769.1 or HMPREF1311_RS18045.
- 6-Oxo-2-hydroxycyclohexane-1-carboxyl-CoA + H2O <=> 3-Hydroxypimelyl-CoA + H+ in the cytoplasm. 2-hydroxy-6-oxocyclohexane-1-carbonyl-CoA hydrolase (decyclizing), encoded by WP_004247448.1 or HMPREF1311_RS01965.
- 4-Hydroxy-5-phenyltetrahydro-1,3-oxazin-2-one + NAD+ <=> 5-Phenyl-1,3-oxazinane-2,4-dione + H+ + NADH in the cytoplasm. 4-hydroxy-5-phenyltetrahydro-1,3-oxazin-2-one:NAD+ oxidoreductase, encoded by HMPREF1311_RS02945 or HMPREF1311_RS07150 or WP_004247597.1 or WP_004245865.1 or WP_004249109.1.
- 3-Isopropylbut-3-enoyl-CoA + H2O <=> 3-Isopropylbut-3-enoic acid + CoA + 2 H+ in the cytoplasm. 3-Isopropylbut-3-enoyl-CoA thioesterase, encoded by WP_004247448.1 or HMPREF1311_RS01965.
- 2-Oxocyclohexane-1-carbonyl-CoA + H2O <=> 2 H+ + Pimeloyl-CoA in the cytoplasm. 2-Ketocyclohexane-1-carboxyl-CoA Hydrolase, encoded by WP_004247448.1 or HMPREF1311_RS01965.
- ATP + Deoxy-5-methylcytidylate <=> 5-Methyldeoxycytidine diphosphate + ADP in the cytoplasm. ATP:5-methyldeoxycytidine-5-phosphate phosphotransferase, encoded by WP_004245471.1.
- H2O + 2-Hydroxy-3-methylbenzaldehyde + NAD+ <=> 3-Methylsalicylate + 2 H+ + NADH in the cytoplasm. 3-Methylsalicylaldehyde: NAD+ Oxidoreductase, encoded by WP_004249769.1 or WP_004243737.1 or HMPREF1311_RS18045.
- 1-Naphthaldehyde + H2O + NAD+ <=> alpha-Naphthoic acid + 2 H+ + NADH in the cytoplasm. 1-Naphthaldehyde: NAD+ Oxidoreductase, encoded by HMPREF1311_RS18045 or WP_004249769.1 or WP_004243737.1.
- 2-Naphthaldehyde + H2O + NAD+ <=> beta-Naphthoic acid + 2 H+ + NADH in the cytoplasm. 2-Naphthaldehyde: NAD+ Oxidoreductase, encoded by WP_004243737.1 or WP_004249769.1 or HMPREF1311_RS18045.
- H2O + Pentanamide <=> Valeric Acid + Ammonium in the cytoplasm. Pentanamide amidohydrolase, encoded by WP_004248855.1.
- H2O + Paraoxon <=> 4-nitrophenolate + Diethylphosphoric acid + H+ in the cytoplasm. Paraoxon Hydrolase, encoded by HMPREF1311_RS18325 or WP_004249806.1.
- H2O + Parathion <=> 4-nitrophenolate + Diethylthiophosphoric acid + H+ in the cytoplasm. Parathion Hydrolase, encoded by HMPREF1311_RS18325 or WP_004249806.1.
- 2-Phenyl-1,3-propanediol monocarbamate + NAD+ <=> 3-Carbamoyl-2-phenylpropionaldehyde + H+ + NADH in the cytoplasm. 2-phenyl-1,3-propanediol monocarbamate:NAD+ oxidoreductase, encoded by HMPREF1311_RS07150 or HMPREF1311_RS02945 or WP_004249109.1 or WP_004245865.1 or WP_004247597.1.
- NAD+ + trans-3-Chloro-2-propene-1-ol <=> H+ + NADH + trans-3-Chloroallyl aldehyde in the cytoplasm. trans-3-Chloro-2-propene-1-ol:NAD+ oxidoreductase, encoded by WP_004247597.1 or WP_004245865.1 or WP_004249109.1 or HMPREF1311_RS02945 or HMPREF1311_RS07150.
- 6-Thioinosine 5-monophosphate + H2O + NAD+ <=> 6-Thioxanthine 5-monophosphate + H+ + NADH in the cytoplasm. 6-thioinosine 5-monophosphate:NAD+ oxidoreductase, encoded by WP_004243391.1.
- ATP + Viomycin <=> ADP + H+ + O-Phosphoviomycin in the cytoplasm. ATP:viomycin O-phosphotransferase, encoded by HMPREF1311_RS14110 or WP_004248161.1 or WP_004245908.1.

Genes: HMPREF1311_RS07150, HMPREF1311_RS02945, WP_004247597.1, WP_004249109.1, WP_004245865.1, HMPREF1311_RS18045, WP_004243737.1, WP_004249769.1, WP_004249686.1, WP_004246330.1, HMPREF1311_RS17050, HMPREF1311_RS04875, HMPREF1311_RS15675, WP_004247926.1, WP_004249463.1, HMPREF1311_RS10265, WP_004248692.1, WP_004243730.1, HMPREF1311_RS08560, HMPREF1311_RS07645, WP_004247448.1, HMPREF1311_RS01965, WP_004245471.1, WP_004248855.1, HMPREF1311_RS18325, WP_004249806.1, WP_004243391.1, HMPREF1311_RS14110, WP_004248161.1, WP_004245908.1